# Cardiolipin Biosynthesis CL(i-13:0/14:0/i-17:0/21:0) (SMP0677559)

Organism: Rattus norvegicus
Category: Metabolite Pathway / Metabolic
Propagated by homology from SMP0231571

## Summary
Cardiolipin (CL) is an important component of the inner mitochondrial membrane where it constitutes about 20% of the total lipid composition. It is essential for the optimal function of numerous enzymes that are involved in mitochondrial energy metabolism (Wikipedia). Cardiolipin biosynthesis occurs mainly in the mitochondria, but there also exists an alternative synthesis route for CDP-diacylglycerol that takes place in the endoplasmic reticulum. This second route may supplement this pathway. All membrane-localized enzymes are coloured dark green in the image. First, dihydroxyacetone phosphate (or glycerone phosphate) from glycolysis is used by the cytosolic enzyme glycerol-3-phosphate dehydrogenase [NAD(+)] to synthesize sn-glycerol 3-phosphate. Second, the mitochondrial outer membrane enzyme glycerol-3-phosphate acyltransferase esterifies an acyl-group to the sn-1 position of sn-glycerol 3-phosphate to form 1-acyl-sn-glycerol 3-phosphate (lysophosphatidic acid or LPA). Third, the enzyme 1-acyl-sn-glycerol-3-phosphate acyltransferase converts LPA into phosphatidic acid (PA or 1,2-diacyl-sn-glycerol 3-phosphate) by esterifying an acyl-group to the sn-2 position of the glycerol backbone. PA is then transferred to the inner mitochondrial membrane to continue cardiolipin synthesis. Fourth, magnesium-dependent phosphatidate cytidylyltransferase catalyzes the conversion of PA into CDP-diacylglycerol. Fifth, CDP-diacylglycerol--glycerol-3-phosphate 3-phosphatidyltransferase synthesizes phosphatidylglycerophosphate (PGP). Sixth, phosphatidylglycerophosphatase and protein-tyrosine phosphatase dephosphorylates PGP to form phosphatidylglycerol (PG). Last, cardiolipin synthase catalyzes the synthesis of cardiolipin by transferring a phosphatidyl group from a second CDP-diacylglycerol to PG. It requires a divalent metal cation cofactor.

## References
PMID 15057822, PMID 22673903, PMID 15489334, PMID 15632090